# Nitrogen cycle - Marinobacter alkaliphilus
KEGG pathway mall01310
Organism: Marinobacter alkaliphilus (Prokaryotes > Bacteria > other Gammaproteobacteria > Marinobacter)
Genes are placed on KEGG's reference pathway by orthology. The organism may not use every step.
Class: Pathway map

Denitrification, nitrate => nitrogen (module M00529, complete in this genome)
1) Nitrate => Nitrite. Nitrite + Acceptor + H2O <=> Nitrate + Reduced acceptor (R00798, EC 1.7.99.-). Catalysed by nitrate reductase / nitrite oxidoreductase, alpha subunit: PBN92_15525; nitrate reductase / nitrite oxidoreductase, beta subunit: narH (PBN92_15520); assimilatory nitrate reductase catalytic subunit: PBN92_00825; nitrate reductase gamma subunit: narI (PBN92_15510); nitrate reductase (cytochrome): napA (PBN92_05175); nitrate reductase (cytochrome), electron transfer subunit: PBN92_05180.
- Alternative to step 1: Nitrate => Nitrite. 2 Ferrocytochrome + Nitrate <=> 2 Ferricytochrome + Nitrite + H2O (R03071, EC 1.9.6.1). Catalysed by nitrate reductase (cytochrome): napA.
2) Nitrite => Nitric oxide. Nitric oxide + H2O + Ferricytochrome c <=> Nitrite + Ferrocytochrome c + H+ (R00783, EC 1.7.2.1). Catalysed by nitrite reductase (NO-forming) / hydroxylamine reductase: PBN92_16025. Alternatively: Nitric oxide + H2O + Oxidized azurin <=> Nitrite + Reduced azurin + H+ (R00785, EC 1.7.2.1). Catalysed by nitrite reductase (NO-forming) / hydroxylamine reductase: PBN92_16025.
3) Nitric oxide => Nitrous oxide. 2 Nitric oxide + 2 Ferrocytochrome c + 2 H+ <=> Nitrous oxide + 2 Ferricytochrome c + H2O (R00294, EC 1.7.2.5). Catalysed by nitric oxide reductase subunit C: PBN92_15970; nitric oxide reductase subunit B: PBN92_15455, PBN92_15975.
4) Nitrous oxide => Nitrogen. Nitrogen + 2 Ferricytochrome c + H2O <=> Nitrous oxide + 2 Ferrocytochrome c + 2 H+ (R02804, EC 1.7.2.4). Catalysed by nitrous-oxide reductase: nosZ (PBN92_15485).

Dissimilatory nitrate reduction, nitrate => ammonia (module M00530, complete in this genome)
1) Nitrate => Nitrite. Reaction R00798 (PBN92_15525, narH, PBN92_00825, narI, napA, PBN92_05180), as in step 1 of module M00529. Alternatively: Nitrate + Hydroquinone <=> Nitrite + Quinone + H2O (R09497, EC 1.7.5.1). Catalysed by nitrate reductase / nitrite oxidoreductase, alpha subunit: PBN92_15525; nitrate reductase / nitrite oxidoreductase, beta subunit: narH; nitrate reductase gamma subunit: narI. Alternatively: Reaction R03071 (napA), as in the alternative to step 1 of module M00529.
2) Nitrite => Ammonia. Ammonia + 3 NAD+ + 2 H2O <=> Nitrite + 3 NADH + 3 H+ (R00787, EC 1.7.1.15, 1.7.1.4). Catalysed by nitrite reductase (NADH) large subunit: nirB (PBN92_00795); nitrite reductase (NADH) small subunit: nirD (PBN92_00790); nitrite reductase [NAD(P)H] large subunit: PBN92_00800.

Modules complete in this genome
- Denitrification, nitrate => nitrogen (M00529)
- Dissimilatory nitrate reduction, nitrate => ammonia (M00530)
